One subsystem of TBhypometabat3765Balanced (celawson87/reverseEcology), a genome-scale metabolic model of an organism or community that the file does not name: 5 reactions and 3 genes.

reaction | equation | compartment | EC | gene rule | PMID
UDPMurAc(oyl-L-Ala-D-gamma-Glu-L-Lys-D-Ala-D-Ala):undecaprenyl- | UDP-N-acetylmuramoyl-L-alanyl-D-glutamyl-6-carboxy-L-lysyl-D-alanyl- D-alanine + Undecaprenylphosphate <=> UMP + Undecaprenyl-diphospho-N-acetylmuramoyl-L-alanyl-D-glutamyl-meso-2-6-diaminopimeloyl-D-alanyl-D-alanine | cytoplasm | 2.7.8.13 | kb|g.250091.CDS.712 | -
UDPMurAc(oyl-L-Ala-D-gamma-Glu-L-Lys-D-Ala-D-Ala):undecaprenyl- | Undecaprenylphosphate + UDPMurAc(oyl-L-Ala-D-gamma-Glu-L-Lys-D-Ala-D-Ala) <=> UMP + MurAc(oyl-L-Ala-D-gamma-Glu-L-Lys-D-Ala-D-Ala)-diphospho- undecaprenol | cytoplasm | 2.7.8.13 | kb|g.250091.CDS.712 | -
UDP-N-acetylglucosamine-N-acetylmuramyl-(pentapeptide)pyrophosphoryl-undecaprenol N-acetylglucosamine transferase | UDP-N-acetylglucosamine + MurAc(oyl-L-Ala-D-gamma-Glu-L-Lys-D-Ala-D-Ala)-diphospho- undecaprenol <=> UDP + Undecaprenyl-diphospho-N-acetylmuramoyl-(N-acetylglucosamine)-L-alanyl-gamma-D-glutamyl-L-lysyl-D-alanyl-D-alanine | cytoplasm | 2.4.1.227 | kb|g.250091.CDS.710 | -
UDP-N-acetylglucosamine-N-acetylmuramyl-(pentapeptide)pyrophosphoryl-undecaprenol N-acetylglucosamine transferase | UDP-N-acetylglucosamine + Undecaprenyl-diphospho-N-acetylmuramoyl-L-alanyl-D-glutamyl-meso-2-6-diaminopimeloyl-D-alanyl-D-alanine <=> UDP + Undecaprenyl-diphospho-N-acetylmuramoyl--N-acetylglucosamine-L-ala-D-glu-meso-2-6-diaminopimeloyl-D-ala-D-ala | cytoplasm | 2.4.1.227 | kb|g.250091.CDS.710 | -
D-AlanineD-Alanine ligase (ADP-forming) | ATP + 2 D-Alanine => H+ + Phosphate + ADP + Ala-Ala | cytoplasm | 6.3.2.4 | kb|g.250091.CDS.1323 | -

Subsystem: Peptidoglycan Biosynthesis|Peptidoglycan Biosynthesis 2